One subsystem of allOutput (diCenzo-GC/S_meliloti_pSymA_swapping), a genome-scale metabolic model of an organism or community that the file does not name: 9 reactions and 6 genes.
The model file names no subsystems; reactions are grouped by the subsystem or pathway that their identifiers have in BiGG, VMH, KEGG or MetaCyc, so a group may be only a fragment of its pathway.

- H2O + Acetyl-CoA + 3-Methyl-2-oxobutanoate => CoA + H+ + 2-Isopropylmalate in the cytosol. 3-Carboxy-3-hydroxy-4-methylpentanoate 3-methyl-2-oxobutanoate-lyase (EC 2.3.3.13, 4.1.3.12), encoded by smc02717 or (smc02717).
- 2-Isopropylmalate <=> H2O + 2-Isopropylmaleate in the cytosol. 2-Isopropylmalate hydro-lyase (EC 4.2.1.33), encoded by (smc03795 or smc03823) or ((smc03795 or smc03823)).
- 3-Isopropylmalate <=> H2O + 2-Isopropylmaleate in the cytosol. 3-Isopropylmalate hydro-lyase (EC 4.2.1.33), encoded by (smc03823 and smc03795) or ((smc03823 and smc03795)).
- NAD + 3-Isopropylmalate <=> NADH + H+ + 2-isopropyl-3-oxosuccinate in the cytosol. 3-Isopropylmalate:NAD+ oxidoreductase (EC 1.1.1.85), encoded by smc04405 or (smc04405).
- H+ + 2-isopropyl-3-oxosuccinate => CO2 + 4MOP in the cytosol. 2-Oxo-4-methyl-3-carboxypentanoate decarboxylation, spontaneous (no gene).
- NADP + 2,3-Dihydroxy-isovalerate <=> NADPH + H+ + 2-Oxo-3-hydroxyisovalerate in the cytosol. 2 3 Dihydroxy 3 methylbutanoate NADP oxidoreductase (EC 1.1.1.86), encoded by smc04346 or (smc04346).
- NADP + 2,3-Dihydroxy-3-methylvalerate <=> NADPH + H+ + (R)-3-Hydroxy-3-methyl-2-oxopentanoate in the cytosol. 2 3 Dihydroxy 3 methylpentanoate NADP oxidoreductase (EC 1.1.1.86), encoded by smc04346 or (smc04346).
- 2-Aceto-2-hydroxybutanoate <=> (R)-3-Hydroxy-3-methyl-2-oxopentanoate in the cytosol. (S)-2-Aceto-2-hydroxybutanoate:NADP+ oxidoreductase (isomerizing) (EC 1.1.1.86, 5.4.99.3), encoded by smc04346 or (smc04346).
- 2,3-Dihydroxy-3-methylvalerate => H2O + 3MOP in the cytosol. 2 3 Dihydroxy 3 methylpentanoate hydro lyase (EC 4.2.1.9), encoded by smc04045 or (smc04045).

Subsystem: Valine, leucine and isoleucine biosynthesis